Oxidative Phosphorylation in an organism that the file does not name
Subsystem of Published model iYO844, a genome-scale metabolic model of an organism that the file does not name. It holds 3 reactions and 14 genes.
The model file names no subsystems; reactions are grouped by the subsystem or pathway that their identifiers have in BiGG, VMH, KEGG or MetaCyc, so a group may be only a fragment of its pathway.

1. Nitrite Reductase (NTRIR2x), EC 1.7.1.15, 1.7.1.4
   5 h + 3 nadh + no2 -> 2 h2o + 3 nad + nh4  (cytoplasm)
   Genes: BG11096 and BG11097

2. ATP synthase (four protons for one ATP) (ATPS4r), EC 3.6.3.14
   adp [cytoplasm] + 4 h [extracellular] + pi [cytoplasm] <-> atp [cytoplasm] + h2o [cytoplasm] + 3 h [cytoplasm]
   Genes: BG10816 and BG10822 and BG10819 and BG10817 and BG10820 and BG10815 and BG10814 and BG10818 and BG10821

3. thioredoxin reductase (NADPH) (TRDR), EC 1.6.4.5, 1.8.1.9
   h + nadph + trdox -> nadp + trdrd  (cytoplasm)
   Genes: BG12018 or BG12398 or BG12391

Genes: BG11096, BG11097, BG10816, BG10822, BG10819, BG10817, BG10820, BG10815, BG10814, BG10818, BG10821, BG12018, BG12398, BG12391